SRR9205827.asm1 (Gibbons-Lab/2021_microbiome_course_data): Amino Acid Metabolism
Organism: an organism or community that the file does not name
53 reactions and 24 genes.
The model file names no subsystems; reactions are grouped by the subsystem or pathway that their identifiers have in BiGG, VMH, KEGG or MetaCyc, so a group may be only a fragment of its pathway.

- (S)-2-Acetolactate → 2-Oxo-3-hydroxyisovalerate in the cytosol. 2-Acetolactate methylmutase, encoded by k141_25_36.
- (R)-2,3-Dihydroxy-3-methylbutanoate + Nicotinamide adenine dinucleotide phosphate ⇌ 2-Oxo-3-hydroxyisovalerate + H+ + Nicotinamide adenine dinucleotide phosphate - reduced in the cytosol. (R)-2,3-Dihydroxy-3-methylbutanoate:NADP+ oxidoreductase, encoded by k141_25_36.
- 2 methylbutyraldehyde + H2O + Nicotinamide adenine dinucleotide ⇌ 2 methyl butanoic acid + 2 H+ + Nicotinamide adenine dinucleotide - reduced in the cytosol. 2 methylbutanal dehydrogenase acid forming, no gene assigned.
- 2 methyl butanoic acid [cytosol] + H+ [cytosol] ⇌ 2 methyl butanoic acid [extracellular space] + H+ [extracellular space]. 2 methylbutanoic acid transport H symport, no gene assigned.
- (S)-2-Acetolactate + Thiamine diphosphate ⇌ Hydroxy ethyl Thiamin diphosphate + Pyruvate in the cytosol. Acetolactate synthase (EC 2.2.1.6), encoded by k141_25_33.
- O-Acetyl-L-serine + Reduced thioredoxin + Thiosulfate → Acetate + L-Cysteine + Sulfite + Oxidized thioredoxin + H+ in the cytosol. O3-Acetyl-L-serine acetate-lyase (adding hydrogen sulfide), encoded by k141_4_32.
- 2-Oxoglutarate + L-Cysteine → L-Glutamate + Mercaptopyruvate in the cytosol. Aspartate transaminase, encoded by k141_78_6.
- Ala L glu L + H2O ⇌ L-Alanine + L-Glutamate in the cytosol. Aminopeptidase, encoded by k141_36_55.
- L-Alanine + H2O + Nicotinamide adenine dinucleotide → H+ + Nicotinamide adenine dinucleotide - reduced + Ammonium + Pyruvate in the cytosol. L-alanine dehydrogenase (EC 1.4.1.1), encoded by k141_33_14.
- Ala-Gln + H2O ⇌ L-Alanine + L-Glutamine in the cytosol. Aminopeptidase, encoded by k141_36_55.
- Ala L asp L + H2O ⇌ L-Alanine + L-Aspartate in the cytosol. Aminopeptidase, encoded by k141_36_55.
- H2O + H+ + Met L ala L C8H16N2O3S ⇌ L-Alanine + L-Methionine in the cytosol. Aminopeptidase, encoded by k141_36_55.
- Ala-L-Thr-L + H2O ⇌ L-Alanine + L-Threonine in the cytosol. Aminopeptidase, encoded by k141_36_55.
- L-alanylglycine + H2O ⇌ L-Alanine + Glycine in the cytosol. Aminopeptidase, encoded by k141_36_55.
- Ala-Leu + H2O ⇌ L-Alanine + L-Leucine in the cytosol. Aminopeptidase, encoded by k141_36_55.
- Ala-His + H2O ⇌ L-Alanine + L-Histidine in the cytosol. Aminopeptidase, encoded by k141_36_55.
- Gly-Leu + H2O ⇌ Glycine + L-Leucine + H+ in the cytosol. Gly-Leu aminopeptidase, encoded by k141_36_55.
- Gly asn L + H2O ⇌ L-Asparagine + Glycine in the cytosol. Aminopeptidase, encoded by k141_36_55.
- Gly asp L + H2O ⇌ L-Aspartate + Glycine in the cytosol. Aminopeptidase, encoded by k141_36_55.
- L-Aspartate + ATP + L-Citrulline → AMP + N(omega)-(L-Arginino)succinate + Diphosphate + H+ in the cytosol. Argininosuccinate synthase, reversible, encoded by k141_72_412.
- L-Arogenate + Oxaloacetate ⇌ L-Aspartate + Prephenate + H+ in the cytosol. L-Aspartate 2-oxoglutarate aminotransferase, encoded by k141_96_103.
- Gly-Gln + H2O ⇌ L-Glutamine + Glycine in the cytosol. Aminopeptidase, encoded by k141_36_55.
- 2 ATP + L-Glutamine + H2O + Bicarbonate → 2 ADP + Carbamoyl phosphate + L-Glutamate + 2 H+ + Phosphate in the cytosol. Carbamoyl-phosphate synthase (glutamine-hydrolysing), encoded by k141_96_113 and k141_96_114.
- Gly glu L + H2O ⇌ L-Glutamate + Glycine in the cytosol. Aminopeptidase, encoded by k141_36_55.
- Gly-Met + H2O ⇌ Glycine + L-Methionine in the cytosol. Aminopeptidase, encoded by k141_36_55.
- Gly-Cys + H2O ⇌ L-Cysteine + Glycine + H+ in the cytosol. Gly-Cys aminopeptidase, encoded by k141_36_55.
- Gly-Phe + H2O ⇌ Glycine + L-Phenylalanine + H+ in the cytosol. Gly-Phe aminopeptidase, encoded by k141_36_55.
- Gly-Tyr + H2O ⇌ Glycine + L-Tyrosine + H+ in the cytosol. Gly-Try aminopeptidase, encoded by k141_36_55.
- Gly pro L C7H12N2O3 + H2O → Glycine + H+ + L-Proline in the cytosol. Aminopeptidase, encoded by k141_36_55.
- H2O + Lysine-glutamine-glycine tripeptide → L-Glutamate + Glycine + L-Lysine in the cytosol. Aminopeptidase, encoded by k141_36_55.
- Glycine-glycine-glutamine tripeptide + H2O → L-Glutamine + 2 Glycine in the cytosol. Aminopeptidase, encoded by k141_36_55.
- H2O + Serine-glutamine-glycine tripeptide → L-Glutamate + Glycine + L-Serine in the cytosol. Aminopeptidase, encoded by k141_36_55.
- 4-Phospho-L-aspartate + Nicotinamide adenine dinucleotide phosphate - reduced + H+ ⇌ L-Aspartate 4-semialdehyde + Nicotinamide adenine dinucleotide phosphate + Phosphate in the cytosol. Aspartate-semialdehyde dehydrogenase, encoded by k141_72_285.
- L-Aspartate 4-semialdehyde + H+ + Nicotinamide adenine dinucleotide phosphate - reduced + Putrescine → Carboxyspermidine + H2O + Nicotinamide adenine dinucleotide phosphate in the cytosol. Carboxyspermidine dehydrogenase (EC 1.5.1.43), encoded by k141_55_75.
- Carboxyspermidine + H+ → CO2 + Spermidine in the cytosol. Carboxynorspermidine decarboxylase (EC 4.1.1.96), encoded by k141_96_272.
- 5-O-(1-Carboxyvinyl)-3-phosphoshikimate → Chorismate + Phosphate in the cytosol. Chorismate synthase, encoded by k141_25_26.
- O-Acetyl-L-serine + L-Homocysteine → Acetate + L-Cystathionine + H+ in the cytosol. Cystathionine gamma-lyase, encoded by k141_43_28.
- D-Erythrose 4-phosphate + H2O + Phosphoenolpyruvate → 2-Dehydro-3-deoxy-D-arabino-heptonate 7-phosphate + Phosphate in the cytosol. 3-deoxy-D-arabino-heptulosonate 7-phosphate synthetase, encoded by k141_107_213.
- Acetyl-CoA + 2-Oxoglutarate + H2O + 2 H+ → Coenzyme A + 2 Hydroxybutane 1 2 4 tricarboxylate C7H7O7 in the cytosol. Homocitrate synthase, encoded by k141_60_2 or k141_60_5.
- 3-Carboxy-2-hydroxy-4-methylpentanoate + Nicotinamide adenine dinucleotide → (2S)-2-isopropyl-3-oxosuccinate + H+ + Nicotinamide adenine dinucleotide - reduced in the cytosol. 3-isopropylmalate dehydrogenase, encoded by k141_60_6.
- (2S)-2-isopropyl-3-oxosuccinate + H+ → 4-Methyl-2-oxopentanoate + CO2 in the cytosol. (2S)-2-isopropyl-3-oxosuccinate decarboxylation (spontaneous), no gene assigned.
- LL-2,6-Diaminoheptanedioate + 2-Oxoglutarate → L-Glutamate + H2O + H+ + 2,3,4,5-Tetrahydrodipicolinate in the cytosol. LL-diaminopimelate aminotransferase (EC 2.6.1.83), encoded by k141_96_103.
- L-Histidinol + Nicotinamide adenine dinucleotide → H+ + L-Histidinal + Nicotinamide adenine dinucleotide - reduced in the cytosol. L-Histidinol NAD oxidoreductase, encoded by k141_137_64.
- H2O + L-Histidinal + Nicotinamide adenine dinucleotide → 2 H+ + L-Histidine + Nicotinamide adenine dinucleotide - reduced in the cytosol. L-Histidinal NAD oxidoreductase, encoded by k141_137_64.
- H2O + 1-(5-Phosphoribosyl)-ATP → Diphosphate + 1-(5-Phosphoribosyl)-AMP + H+ in the cytosol. Phosphoribosyl-ATP pyrophosphatase, encoded by k141_40_22.
- 2-Methylbutanoyl-CoA + Phosphate → 2 methylbutanoyl p + Coenzyme A in the cytosol. 2 oxobutanoyl coa phosphotransacetylation, encoded by k141_72_312.
- 2 methylbutanoyl p + ADP → 2 methyl butanoic acid + ATP in the cytosol. 2 methylbutanoyl p acyl kinase, encoded by k141_72_313.
- Isovaleryl-CoA + Phosphate → Coenzyme A + Isovaleryl phosphate in the cytosol. Isovaleryl coa phosphotransacetylation, encoded by k141_72_312.
- ADP + Isovaleryl phosphate → 3 methylbutanoic acid + ATP in the cytosol. Isovaleryl p acyl kinase, encoded by k141_72_313.
- Isobutyryl-CoA + Phosphate → Coenzyme A + Isobutyryl phosphate in the cytosol. Isobutyryl phosphotransacetylase, encoded by k141_72_312.
- ADP + Isobutyryl phosphate → 2 methylpropanoic acid + ATP in the cytosol. Isobutyryl p acyl kinase, encoded by k141_72_313.
- 2 methylpropanoic acid [cytosol] + H+ [cytosol] ⇌ 2 methylpropanoic acid [extracellular space] + H+ [extracellular space]. 2 methylpropanoic acid transport H symport, no gene assigned.
- ATP + Shikimate → ADP + Shikimate 5-phosphate + H+ in the cytosol. Shikimate kinase, encoded by k141_72_53.